Treponema_bryantii_NK4A124_[TrebryNK4A124_FD]-draft (thh32/MiMiC2): D-galacturonate degradation I
Organism: Treponema bryantii NK4A124
5 reactions and 2 genes.

1. D-glucuronate aldose-ketose-isomerase (rxn01080_c0), EC 5.3.1.12
   Glucuronate ⇌ D-Fructuronate  (cytosol)
   Genes: scaffold00002_112483_113949
   KEGG R01482; MetaNetX MNXR100468

2. D-glucuronate aldose-ketose-isomerase (rxn15213_c0), EC 5.3.1.12
   beta-D-Glucuronic acid ⇌ D-Fructuronate  (cytosol)
   Genes: scaffold00002_112483_113949

3. D-Galacturonate aldose-ketose-isomerase (rxn01457_c0), EC 5.3.1.12
   D-Galacturonate ⇌ D-Tagaturonate  (cytosol)
   Genes: scaffold00002_112483_113949
   KEGG R01983; MetaNetX MNXR100469

4. D-Galacturonate aldose-ketose-isomerase (rxn15293_c0), EC 5.3.1.12
   galacturonate ⇌ D-Tagaturonate  (cytosol)
   Genes: scaffold00002_112483_113949

5. D-4-Hydroxy-2-oxoglutarate glyoxylate-lyase (rxn15044_c0), EC 4.1.1.112, 4.1.1.3, 7.2.4.2
   (2R)-2-hydroxy-4-oxopentanedioate ⇌ Glyoxalate + Pyruvate  (cytosol)
   Genes: scaffold00019_29765_28032